Path2Models BMID000000141205: Reactions with no subsystem (part 2 of 4)
Organism: Sulfolobus islandicus (strain L.S.2.15 / Lassen #1)
476 reactions and 466 genes.

117. MNXR22555_i, EC 1.2.1.3
   H2O + D-glyceraldehyde 3-phosphate + NAD(+) <=> 2 H(+) + NADH(2-) + 3-phospho-D-glycerate  (intracellular)
   Genes: MetaCyc_GHOW_445_MONOMER or MetaCyc_GHOW_2422_MONOMER or MetaCyc_GHOW_2509_MONOMER

118. Hydrogen:NAD+ oxidoreductase, EC 1.12.1.2, 1.8.1.15
   H(+) + NADH(2-) <=> NAD(+) + H2  (intracellular)
   Genes: MetaCyc_GHOW_2741_MONOMER

119. MNXR21907_i, EC 1.1.1.14
   H(+) + NADH(2-) + keto-D-fructose <=> D-glucitol + NAD(+)  (intracellular)
   Genes: MetaCyc_GHOW_795_MONOMER or MetaCyc_GHOW_2387_MONOMER or MetaCyc_GHOW_2704_MONOMER

120. L-iditol:NAD+ 2-oxidoreductase, EC 1.1.1.14
   H(+) + NADH(2-) + L-sorbopyranose <=> L-iditol + NAD(+)  (intracellular)
   Genes: MetaCyc_GHOW_795_MONOMER or MetaCyc_GHOW_2387_MONOMER or MetaCyc_GHOW_2704_MONOMER

121. MNXR63912_i, EC 1.6.5.3, 1.6.5.9
   H(+) + NADH(2-) + L-glutamine residue <=> an ubiquinol + NAD(+)  (intracellular)
   Genes: MetaCyc_GHOW_1984_MONOMER or MetaCyc_GHOW_1989_MONOMER

122. MNXR63948_i, EC 1.3.5.2, 1.3.99.11
   (S)-dihydroorotate + L-glutamine residue <=> an ubiquinol + orotate  (intracellular)
   Genes: MetaCyc_GHOW_1690_MONOMER

123. MNXR63900_i, EC 1.1.5.3
   L-glutamine residue + sn-glycerol 3-phosphate(2-) <=> an ubiquinol + glycerone phosphate  (intracellular)
   Genes: MetaCyc_GHOW_349_MONOMER

124. MNXR61470_i, EC 1.5.5.1
   a reduced electron-transfer flavoprotein + L-glutamine residue <=> an ubiquinol + an oxidized electron-transfer flavoprotein  (intracellular)
   Genes: MetaCyc_GHOW_2755_MONOMER or MetaCyc_GHOW_2808_MONOMER

125. MNXR62045_i, EC 1.6.5.3
   5 H(+) + NADH(2-) + L-glutamine residue <=> 4 H(+) + an ubiquinol + NAD(+)  (intracellular)
   Genes: MetaCyc_GHOW_1983_MONOMER or MetaCyc_GHOW_1984_MONOMER or MetaCyc_GHOW_1989_MONOMER

126. MNXR61936_i, EC 1.3.1.76
   2 H(+) + NADH(2-) + sirohydrochlorin <=> H(+) + precorrin-2(7-) + NAD(+)  (intracellular)
   Genes: MetaCyc_GHOW_2202_MONOMER

127. MNXR6043_i, EC 2.1.1.107
   S-adenosyl-L-homocysteine + precorrin-2(7-) <=> S-adenosyl-L-methionine + precorrin-1(8-)  (intracellular)
   Genes: MetaCyc_GHOW_262_MONOMER or MetaCyc_GHOW_2692_MONOMER

128. S-adenosyl-L-methionine:uroporphyrinogen-III C-methyltransferase, EC 2.1.1.107
   H(+) + S-adenosyl-L-homocysteine + precorrin-1(8-) <=> S-adenosyl-L-methionine + uroporphyrinogen III(8-)  (intracellular)
   Genes: MetaCyc_GHOW_927_MONOMER or MetaCyc_GHOW_1235_MONOMER or MetaCyc_GHOW_2537_MONOMER or MetaCyc_GHOW_2952_MONOMER or MetaCyc_GHOW_262_MONOMER or MetaCyc_GHOW_2692_MONOMER

129. MNXR49698_i, EC 2.1.1.-
   S-adenosyl-L-homocysteine + a methylated methyl acceptor <=> S-adenosyl-L-methionine + a demethylated methyl acceptor  (intracellular)

130. MNXR5286_i, EC 2.1.1.107
   H(+) + 2 S-adenosyl-L-homocysteine + precorrin-2(7-) <=> 2 S-adenosyl-L-methionine + uroporphyrinogen III(8-)  (intracellular)
   Genes: MetaCyc_GHOW_927_MONOMER or MetaCyc_GHOW_1235_MONOMER or MetaCyc_GHOW_2537_MONOMER or MetaCyc_GHOW_2952_MONOMER or MetaCyc_GHOW_262_MONOMER or MetaCyc_GHOW_2692_MONOMER

131. MNXR19361_i, EC 2.1.1.77
   H(+) + S-adenosyl-L-homocysteine + a protein L-β-isoaspartate α-methyl ester <=> S-adenosyl-L-methionine + a [protein]-L-β-isoaspartate  (intracellular)
   Genes: MetaCyc_GHOW_2986_MONOMER

132. MNXR21425_i, EC 2.1.1.98
   H(+) + diphthine in eEF-2 + S-adenosyl-L-homocysteine <=> S-adenosyl-L-methionine + 2-[3-carboxy-3-(dimethylammonio)propyl]-L-histidine in eEF-2  (intracellular)
   Genes: MetaCyc_GHOW_1403_MONOMER

133. MNXR21426_i, EC 2.1.1.98
   H(+) + S-adenosyl-L-homocysteine + 2-[3-carboxy-3-(dimethylammonio)propyl]-L-histidine in eEF-2 <=> S-adenosyl-L-methionine + 2-[3-carboxy-3-(methylammonio)propyl]-L-histidine in eEF-2  (intracellular)
   Genes: MetaCyc_GHOW_1403_MONOMER

134. MNXR37393_i, EC 2.1.1.98
   H(+) + S-adenosyl-L-homocysteine + 2-[3-carboxy-3-(methylammonio)propyl]-L-histidine in eEF-2 <=> S-adenosyl-L-methionine + 2-(3-carboxy-3-aminopropyl)-L-histidine in eEF-2  (intracellular)
   Genes: MetaCyc_GHOW_1403_MONOMER

135. MNXR49457_i
   H(+) + 5'-S-methyl-5'-thioadenosine + 2-(3-carboxy-3-aminopropyl)-L-histidine in eEF-2 <=> S-adenosyl-L-methionine + an L-histidine in eEF-2  (intracellular)

136. MNXR24277_i
   S-adenosyl-L-homocysteine + a methylated ribosomal protein L11 <=> S-adenosyl-L-methionine + a non-methylated ribosomal protein L11  (intracellular)
   Genes: MetaCyc_GHOW_1742_MONOMER

137. MNXR62590_i
   H(+) + N2-dimethylguanine10 in tRNA + S-adenosyl-L-homocysteine <=> S-adenosyl-L-methionine + an N2-methylguanine10 in tRNA  (intracellular)
   Genes: MetaCyc_GHOW_1413_MONOMER

138. MNXR57538_i, EC 2.1.1.214
   H(+) + S-adenosyl-L-homocysteine + an N2-methylguanine10 in tRNA <=> S-adenosyl-L-methionine + a guanine10 in tRNA  (intracellular)

139. MNXR57535_i, EC 2.1.1.213
   2 H(+) + N2-dimethylguanine10 in tRNA + 2 S-adenosyl-L-homocysteine <=> 2 S-adenosyl-L-methionine + a guanine10 in tRNA  (intracellular)
   Genes: MetaCyc_GHOW_1413_MONOMER

140. MNXR57541_i, EC 2.1.1.221
   H(+) + S-adenosyl-L-homocysteine + N1-methylguanine9 in tRNA <=> guanine9 in tRNA + S-adenosyl-L-methionine  (intracellular)
   Genes: MetaCyc_GHOW_1271_MONOMER

141. MNXR57540_i, EC 2.1.1.228
   H(+) + S-adenosyl-L-homocysteine + N1-methylguanine37 in tRNA <=> guanine37 in tRNA + S-adenosyl-L-methionine  (intracellular)
   Genes: MetaCyc_GHOW_1271_MONOMER

142. MNXR32316_i, EC 2.1.1.152
   H(+) + S-adenosyl-L-homocysteine + acetate + precorrin-6A <=> precorrin-5(8-) + S-adenosyl-L-methionine + H2O  (intracellular)
   Genes: MetaCyc_GHOW_110_MONOMER

143. MNXR4115_i, EC 2.1.1.130
   H(+) + precorrin-3A(7-) + S-adenosyl-L-homocysteine <=> S-adenosyl-L-methionine + precorrin-2(7-)  (intracellular)
   Genes: MetaCyc_GHOW_110_MONOMER

144. MNXR63613_i, EC 4.99.1.3
   4 H(+) + cobalt-precorrin-2 <=> precorrin-2(7-) + Co(2+)  (intracellular)
   Genes: MetaCyc_GHOW_1887_MONOMER

145. MNXR63742_i
   H(+) + S-adenosyl-L-homocysteine + tacrolimus (anhydrous) <=> 31-O-desmethylFK-506 + S-adenosyl-L-methionine  (intracellular)
   Genes: MetaCyc_GHOW_636_MONOMER or MetaCyc_GHOW_648_MONOMER

146. MNXR37816_i, EC 2.1.1.131
   H(+) + S-adenosyl-L-methionine + cobalt-precorrin-3 <=> S-adenosyl-L-homocysteine + cobalt-precorrin-4  (intracellular)
   Genes: MetaCyc_GHOW_113_MONOMER

147. MNXR37817_i, EC 2.1.1.133
   S-adenosyl-L-homocysteine + cobalt-precorrin-5A <=> S-adenosyl-L-methionine + cobalt-precorrin-4  (intracellular)
   Genes: MetaCyc_GHOW_109_MONOMER

148. MNXR36765_i, EC 2.1.1.131
   2 H(+) + precorrin-4(8-) + S-adenosyl-L-homocysteine <=> S-adenosyl-L-methionine + precorrin-3B  (intracellular)
   Genes: MetaCyc_GHOW_113_MONOMER

149. MNXR37261_i, EC 1.14.13.83
   H2O + NAD(+) + precorrin-3B <=> H(+) + NADH(2-) + precorrin-3A(7-) + dioxygen  (intracellular)

150. MNXR9877_i, EC 3.6.1.18, 3.6.1.22, 3.6.1.9
   2 H(+) + AMP + NMNH <=> NADH(2-) + H2O  (intracellular)
   Genes: MetaCyc_GHOW_249_MONOMER or MetaCyc_GHOW_2195_MONOMER

151. [eIF5A-precursor]-deoxyhypusine:NAD+ oxidoreductase, EC 2.5.1.46
   H(+) + NADH(2-) + an [eIF5A-precursor]-N-(4-aminobutylidene)-lysine <=> an [eIF5A-precursor]-deoxyhypusine + NAD(+)  (intracellular)
   Genes: MetaCyc_GHOW_1386_MONOMER

152. MNXR19533_i, EC 2.5.1.46
   H(+) + an [eIF5A-precursor]-deoxyhypusine + propane-1,3-diamine <=> spermidine(3+) + an [eIF5A-precursor]-lysine  (intracellular)
   Genes: MetaCyc_GHOW_1386_MONOMER

153. MNXR62977_i
   an [eIF5A-precursor]-lysine + a [protein]-N-(4-aminobutylidene)-lysine <=> a [protein]-L-lysine + an [eIF5A-precursor]-N-(4-aminobutylidene)-lysine  (intracellular)
   Genes: MetaCyc_GHOW_1386_MONOMER

154. MNXR62976_i
   H(+) + propane-1,3-diamine + a [protein]-N-(4-aminobutylidene)-lysine <=> N-[(E)-4-ammoniobutylidene]propane-1,3-diaminium + a [protein]-L-lysine  (intracellular)
   Genes: MetaCyc_GHOW_1386_MONOMER

155. spermidine:NAD+ oxidoreductase, EC 2.5.1.46
   H(+) + NADH(2-) + N-[(E)-4-ammoniobutylidene]propane-1,3-diaminium <=> spermidine(3+) + NAD(+)  (intracellular)
   Genes: MetaCyc_GHOW_1386_MONOMER

156. MNXR19554_i, EC 2.7.1.160
   H2O + nicotinamide + ADP ribose 1'',2''-cyclic phosphate + an uncharged tRNA <=> NAD(+) + a 2'-phospho-[ligated tRNA]  (intracellular)

157. MNXR21892_i, EC 6.5.1.-
   diphosphate(3-) + AMP + a 2'-phospho-[ligated tRNA] <=> a 5' half-tRNA molecule with a 2',3' cyclic phosphate on its 3' end + ATP + a 3' half-tRNA molecule with a hydroxyl on its 5' end  (intracellular)

158. MNXR19678_i, EC 3.1.27.9
   a polycistronic tRNA precursor <=> a 5' half-tRNA molecule with a 2',3' cyclic phosphate on its 3' end + a tRNA intron + a 3' half-tRNA molecule with a hydroxyl on its 5' end  (intracellular)
   Genes: MetaCyc_GHOW_2033_MONOMER or MetaCyc_GHOW_1859_MONOMER

159. MNXR24190_i, EC 6.5.1.-
   a 3' half-tRNA molecule with a hydroxyl on its 5' end <=> a ligated tRNA  (intracellular)
   Genes: MetaCyc_GHOW_1316_MONOMER

160. NADH:acceptor oxidoreductase, EC 1.6.99.3, 1.6.99.5
   H(+) + NADH(2-) + an oxidized electron acceptor <=> AH2 + NAD(+)  (intracellular)
   Genes: MetaCyc_GHOW_1989_MONOMER or MetaCyc_GHOW_1345_MONOMER or MetaCyc_GHOW_1334_MONOMER or MetaCyc_GHOW_1335_MONOMER or MetaCyc_GHOW_1336_MONOMER or MetaCyc_GHOW_1337_MONOMER or MetaCyc_GHOW_1640_MONOMER or MetaCyc_GHOW_1981_MONOMER or MetaCyc_GHOW_1982_MONOMER or MetaCyc_GHOW_1985_MONOMER or MetaCyc_GHOW_1986_MONOMER or MetaCyc_GHOW_1987_MONOMER or MetaCyc_GHOW_1988_MONOMER

161. D-amino-acid:(acceptor) oxidoreductase (deaminating), EC 1.4.99.1
   H2O + a D-amino acid + an oxidized electron acceptor <=> H(+) + NH4(+) + AH2 + a 2-oxocarboxylate  (intracellular)
   Genes: MetaCyc_GHOW_1367_MONOMER

162. MNXR63289_i
   H(+) + 2-acetyllactate + an oxidized electron acceptor <=> CO(2) + butane-2,3-dione + AH2  (intracellular)

163. Chlorite:acceptor oxidoreductase, EC 1.97.1.1
   H(+) + H2O + chlorite + an oxidized electron acceptor <=> AH2 + chlorate  (intracellular)

164. NADPH:acceptor oxidoreductase, EC 1.6.99.1, 1.6.99.6
   H(+) + NADPH + an oxidized electron acceptor <=> AH2 + NADP(+)  (intracellular)
   Genes: MetaCyc_GHOW_937_MONOMER

165. MNXR24381_i, EC 1.3.1.-
   a (1'-hydroxy-3',5'-dioxo-2'-(3''-oxobutanoyl)cyclohexyl)-3,5-dioxohexanethioate-[PKS-acp] + NADPH <=> a (1',5'-dihydroxy-3'-oxo-2'-(3''-oxobutanoyl)cyclohexyl)-3,5-dioxohexanethioate-[PKS-acp] + NADP(+)  (intracellular)
   Genes: MetaCyc_GHOW_1869_MONOMER

166. MNXR62989_i, EC 1.1.1.100
   H(+) + NADPH + 3-oxo-docosapentaenoyl-CoA <=> NADP(+) + 3-hydroxy-docosapentaenoyl-CoA  (intracellular)
   Genes: MetaCyc_GHOW_22_MONOMER or MetaCyc_GHOW_87_MONOMER or MetaCyc_GHOW_101_MONOMER or MetaCyc_GHOW_326_MONOMER or MetaCyc_GHOW_792_MONOMER or MetaCyc_GHOW_797_MONOMER or MetaCyc_GHOW_1115_MONOMER or MetaCyc_GHOW_1328_MONOMER or MetaCyc_GHOW_1379_MONOMER or MetaCyc_GHOW_2512_MONOMER or MetaCyc_GHOW_2622_MONOMER

167. MNXR23861_i, EC 1.1.1.100
   H(+) + NADPH + an acetoacetyl-[acp] <=> NADP(+) + a (R)-3-hydroxybutanoyl-[acp]  (intracellular)
   Genes: MetaCyc_GHOW_22_MONOMER or MetaCyc_GHOW_87_MONOMER or MetaCyc_GHOW_101_MONOMER or MetaCyc_GHOW_326_MONOMER or MetaCyc_GHOW_792_MONOMER or MetaCyc_GHOW_797_MONOMER or MetaCyc_GHOW_1115_MONOMER or MetaCyc_GHOW_1328_MONOMER or MetaCyc_GHOW_1379_MONOMER or MetaCyc_GHOW_2512_MONOMER or MetaCyc_GHOW_2622_MONOMER

168. MNXR62733_i, EC 1.1.1.100
   H(+) + NADPH + 3-oxo-eicosatrienoyl-CoA <=> NADP(+) + 3-hydroxy-eicosatrienoyl-CoA  (intracellular)
   Genes: MetaCyc_GHOW_22_MONOMER or MetaCyc_GHOW_87_MONOMER or MetaCyc_GHOW_101_MONOMER or MetaCyc_GHOW_326_MONOMER or MetaCyc_GHOW_792_MONOMER or MetaCyc_GHOW_797_MONOMER or MetaCyc_GHOW_1115_MONOMER or MetaCyc_GHOW_1328_MONOMER or MetaCyc_GHOW_1379_MONOMER or MetaCyc_GHOW_2512_MONOMER or MetaCyc_GHOW_2622_MONOMER

169. MNXR64086_i, EC 1.1.1.100
   H(+) + a cis-delta17-3-oxo-C36:1-[acp] + NADPH <=> a cis-delta17-3-hydroxyC36:1-[acp] + NADP(+)  (intracellular)
   Genes: MetaCyc_GHOW_22_MONOMER or MetaCyc_GHOW_87_MONOMER or MetaCyc_GHOW_101_MONOMER or MetaCyc_GHOW_326_MONOMER or MetaCyc_GHOW_792_MONOMER or MetaCyc_GHOW_797_MONOMER or MetaCyc_GHOW_1115_MONOMER or MetaCyc_GHOW_1328_MONOMER or MetaCyc_GHOW_1379_MONOMER or MetaCyc_GHOW_2512_MONOMER or MetaCyc_GHOW_2622_MONOMER

170. MNXR23864_i, EC 1.1.1.100
   H(+) + NADPH + a 3-oxo-hexanoyl-[acp] <=> an (R)-3-hydroxyhexanoyl-[acp] + NADP(+)  (intracellular)
   Genes: MetaCyc_GHOW_22_MONOMER or MetaCyc_GHOW_87_MONOMER or MetaCyc_GHOW_101_MONOMER or MetaCyc_GHOW_326_MONOMER or MetaCyc_GHOW_792_MONOMER or MetaCyc_GHOW_797_MONOMER or MetaCyc_GHOW_1115_MONOMER or MetaCyc_GHOW_1328_MONOMER or MetaCyc_GHOW_1379_MONOMER or MetaCyc_GHOW_2512_MONOMER or MetaCyc_GHOW_2622_MONOMER

171. MNXR20969_i, EC 1.1.1.100
   H(+) + a 3-oxo-cis-Δ9-hexadecenoyl-[acp] + NADPH <=> a 3R-hydroxy cis Δ9-hexadecenoyl-[acp] + NADP(+)  (intracellular)
   Genes: MetaCyc_GHOW_22_MONOMER or MetaCyc_GHOW_87_MONOMER or MetaCyc_GHOW_101_MONOMER or MetaCyc_GHOW_326_MONOMER or MetaCyc_GHOW_792_MONOMER or MetaCyc_GHOW_797_MONOMER or MetaCyc_GHOW_1115_MONOMER or MetaCyc_GHOW_1328_MONOMER or MetaCyc_GHOW_1379_MONOMER or MetaCyc_GHOW_2512_MONOMER or MetaCyc_GHOW_2622_MONOMER

172. MNXR62742_i, EC 1.1.1.100
   H(+) + NADPH + a 3-oxo-docosapentaenoyl [acp] <=> NADP(+) + 3R-hydroxy-docosapentaenoyl [acp]  (intracellular)
   Genes: MetaCyc_GHOW_22_MONOMER or MetaCyc_GHOW_87_MONOMER or MetaCyc_GHOW_101_MONOMER or MetaCyc_GHOW_326_MONOMER or MetaCyc_GHOW_792_MONOMER or MetaCyc_GHOW_797_MONOMER or MetaCyc_GHOW_1115_MONOMER or MetaCyc_GHOW_1328_MONOMER or MetaCyc_GHOW_1379_MONOMER or MetaCyc_GHOW_2512_MONOMER or MetaCyc_GHOW_2622_MONOMER

173. MNXR64056_i, EC 1.1.1.100
   H(+) + a cis,cis-delta7,25-3-oxo-C44:2-[acp] + NADPH <=> a cis,cis-delta7,25-3-hydroxyC44:2-[acp] + NADP(+)  (intracellular)
   Genes: MetaCyc_GHOW_22_MONOMER or MetaCyc_GHOW_87_MONOMER or MetaCyc_GHOW_101_MONOMER or MetaCyc_GHOW_326_MONOMER or MetaCyc_GHOW_792_MONOMER or MetaCyc_GHOW_797_MONOMER or MetaCyc_GHOW_1115_MONOMER or MetaCyc_GHOW_1328_MONOMER or MetaCyc_GHOW_1379_MONOMER or MetaCyc_GHOW_2512_MONOMER or MetaCyc_GHOW_2622_MONOMER

174. MNXR64080_i, EC 1.1.1.100
   H(+) + a cis-delta5-3-oxo-C24:1-[acp] + NADPH <=> a cis-delta5-3-hydroxyC24:1-[acp] + NADP(+)  (intracellular)
   Genes: MetaCyc_GHOW_22_MONOMER or MetaCyc_GHOW_87_MONOMER or MetaCyc_GHOW_101_MONOMER or MetaCyc_GHOW_326_MONOMER or MetaCyc_GHOW_792_MONOMER or MetaCyc_GHOW_797_MONOMER or MetaCyc_GHOW_1115_MONOMER or MetaCyc_GHOW_1328_MONOMER or MetaCyc_GHOW_1379_MONOMER or MetaCyc_GHOW_2512_MONOMER or MetaCyc_GHOW_2622_MONOMER

175. MNXR23932_i, EC 1.1.1.100
   H(+) + a 3-oxo-stearoyl-[acp] + NADPH <=> a (R)-3-hydroxystearoyl-[acp] + NADP(+)  (intracellular)
   Genes: MetaCyc_GHOW_22_MONOMER or MetaCyc_GHOW_87_MONOMER or MetaCyc_GHOW_101_MONOMER or MetaCyc_GHOW_326_MONOMER or MetaCyc_GHOW_792_MONOMER or MetaCyc_GHOW_797_MONOMER or MetaCyc_GHOW_1115_MONOMER or MetaCyc_GHOW_1328_MONOMER or MetaCyc_GHOW_1379_MONOMER or MetaCyc_GHOW_2512_MONOMER or MetaCyc_GHOW_2622_MONOMER

176. MNXR64017_i, EC 1.1.1.100
   H(+) + a cis,cis-delta15,33-3-oxo-C52:2-[acp] + NADPH <=> a cis,cis-delta15,33-3-hydroxy C52:2-[acp] + NADP(+)  (intracellular)
   Genes: MetaCyc_GHOW_22_MONOMER or MetaCyc_GHOW_87_MONOMER or MetaCyc_GHOW_101_MONOMER or MetaCyc_GHOW_326_MONOMER or MetaCyc_GHOW_792_MONOMER or MetaCyc_GHOW_797_MONOMER or MetaCyc_GHOW_1115_MONOMER or MetaCyc_GHOW_1328_MONOMER or MetaCyc_GHOW_1379_MONOMER or MetaCyc_GHOW_2512_MONOMER or MetaCyc_GHOW_2622_MONOMER

177. MNXR64024_i, EC 1.1.1.100
   H(+) + a cis,cis-delta5,23-3-oxo-C42:2-[acp] + NADPH <=> a cis,cis-delta5,23-3-hydroxyC42:2-[acp] + NADP(+)  (intracellular)
   Genes: MetaCyc_GHOW_22_MONOMER or MetaCyc_GHOW_87_MONOMER or MetaCyc_GHOW_101_MONOMER or MetaCyc_GHOW_326_MONOMER or MetaCyc_GHOW_792_MONOMER or MetaCyc_GHOW_797_MONOMER or MetaCyc_GHOW_1115_MONOMER or MetaCyc_GHOW_1328_MONOMER or MetaCyc_GHOW_1379_MONOMER or MetaCyc_GHOW_2512_MONOMER or MetaCyc_GHOW_2622_MONOMER

178. MNXR24442_i, EC 1.1.1.100
   NADPH + a 3-oxo-behenoyl-[acp] <=> NADP(+) + a (R)-3-hydroxybehenoyl-[acp]  (intracellular)
   Genes: MetaCyc_GHOW_22_MONOMER or MetaCyc_GHOW_87_MONOMER or MetaCyc_GHOW_101_MONOMER or MetaCyc_GHOW_326_MONOMER or MetaCyc_GHOW_792_MONOMER or MetaCyc_GHOW_797_MONOMER or MetaCyc_GHOW_1115_MONOMER or MetaCyc_GHOW_1328_MONOMER or MetaCyc_GHOW_1379_MONOMER or MetaCyc_GHOW_2512_MONOMER or MetaCyc_GHOW_2622_MONOMER

179. MNXR19616_i, EC 1.1.1.100
   H(+) + NADPH + a 3-oxoacyl-[acp] <=> NADP(+) + a (3R)-3-hydroxyacyl-[acyl-carrier protein]  (intracellular)
   Genes: MetaCyc_GHOW_22_MONOMER or MetaCyc_GHOW_87_MONOMER or MetaCyc_GHOW_101_MONOMER or MetaCyc_GHOW_326_MONOMER or MetaCyc_GHOW_792_MONOMER or MetaCyc_GHOW_797_MONOMER or MetaCyc_GHOW_1115_MONOMER or MetaCyc_GHOW_1328_MONOMER or MetaCyc_GHOW_1379_MONOMER or MetaCyc_GHOW_2512_MONOMER or MetaCyc_GHOW_2622_MONOMER

180. MNXR21510_i, EC 1.1.1.100
   H(+) + a 3-oxo-pimelyl-[acp] methyl ester + NADPH <=> a 3R-hydroxypimelyl-[acp] methyl ester + NADP(+)  (intracellular)

181. MNXR64040_i, EC 1.1.1.100
   H(+) + a cis,cis-delta7,19-3-oxo-C38:2-[acp] + NADPH <=> a cis,cis-delta7,19-3-hydroxyC38:2-[acp] + NADP(+)  (intracellular)
   Genes: MetaCyc_GHOW_22_MONOMER or MetaCyc_GHOW_87_MONOMER or MetaCyc_GHOW_101_MONOMER or MetaCyc_GHOW_326_MONOMER or MetaCyc_GHOW_792_MONOMER or MetaCyc_GHOW_797_MONOMER or MetaCyc_GHOW_1115_MONOMER or MetaCyc_GHOW_1328_MONOMER or MetaCyc_GHOW_1379_MONOMER or MetaCyc_GHOW_2512_MONOMER or MetaCyc_GHOW_2622_MONOMER

182. MNXR64074_i, EC 1.1.1.100
   H(+) + a cis,cis-delta21,39-3-oxo-C58:2-[acp] + NADPH <=> a cis,cis-delta21,39-3-hydroxyC58:2-[acp] + NADP(+)  (intracellular)
   Genes: MetaCyc_GHOW_22_MONOMER or MetaCyc_GHOW_87_MONOMER or MetaCyc_GHOW_101_MONOMER or MetaCyc_GHOW_326_MONOMER or MetaCyc_GHOW_792_MONOMER or MetaCyc_GHOW_797_MONOMER or MetaCyc_GHOW_1115_MONOMER or MetaCyc_GHOW_1328_MONOMER or MetaCyc_GHOW_1379_MONOMER or MetaCyc_GHOW_2512_MONOMER or MetaCyc_GHOW_2622_MONOMER

183. MNXR64085_i, EC 1.1.1.100
   H(+) + a cis,cis-delta11,29-3-oxo-C48:2-[acp] + NADPH <=> a cis,cis-delta11,29-3-hydroxy C48:2-[acp] + NADP(+)  (intracellular)
   Genes: MetaCyc_GHOW_22_MONOMER or MetaCyc_GHOW_87_MONOMER or MetaCyc_GHOW_101_MONOMER or MetaCyc_GHOW_326_MONOMER or MetaCyc_GHOW_792_MONOMER or MetaCyc_GHOW_797_MONOMER or MetaCyc_GHOW_1115_MONOMER or MetaCyc_GHOW_1328_MONOMER or MetaCyc_GHOW_1379_MONOMER or MetaCyc_GHOW_2512_MONOMER or MetaCyc_GHOW_2622_MONOMER

184. MNXR64091_i, EC 1.1.1.100
   H(+) + a cis,cis-delta19,31-3-oxo-C50:2-[acp] + NADPH <=> a cis,cis-delta19,31-3-hydroxyC50:2-[acp] + NADP(+)  (intracellular)
   Genes: MetaCyc_GHOW_22_MONOMER or MetaCyc_GHOW_87_MONOMER or MetaCyc_GHOW_101_MONOMER or MetaCyc_GHOW_326_MONOMER or MetaCyc_GHOW_792_MONOMER or MetaCyc_GHOW_797_MONOMER or MetaCyc_GHOW_1115_MONOMER or MetaCyc_GHOW_1328_MONOMER or MetaCyc_GHOW_1379_MONOMER or MetaCyc_GHOW_2512_MONOMER or MetaCyc_GHOW_2622_MONOMER

185. MNXR20965_i, EC 1.1.1.100
   H(+) + a 3-oxo-cis-Δ7-tetradecenoyl-[acp] + NADPH <=> a 3R-hydroxy cis Δ7-tetradecenoyl-[acp] + NADP(+)  (intracellular)
   Genes: MetaCyc_GHOW_22_MONOMER or MetaCyc_GHOW_87_MONOMER or MetaCyc_GHOW_101_MONOMER or MetaCyc_GHOW_326_MONOMER or MetaCyc_GHOW_792_MONOMER or MetaCyc_GHOW_797_MONOMER or MetaCyc_GHOW_1115_MONOMER or MetaCyc_GHOW_1328_MONOMER or MetaCyc_GHOW_1379_MONOMER or MetaCyc_GHOW_2512_MONOMER or MetaCyc_GHOW_2622_MONOMER

186. MNXR23892_i, EC 1.1.1.100
   H(+) + a 3-oxo-cis-vaccenoyl-[acp] + NADPH <=> a (R)-3-hydroxy-cis-vaccenoyl-[acp] + NADP(+)  (intracellular)

187. MNXR64031_i, EC 1.1.1.100
   H(+) + a cis,cis-delta13,25-3-oxo-C44:2-[acp] + NADPH <=> a cis,cis-delta13,25-3-hydroxyC44:2-[acp] + NADP(+)  (intracellular)
   Genes: MetaCyc_GHOW_22_MONOMER or MetaCyc_GHOW_87_MONOMER or MetaCyc_GHOW_101_MONOMER or MetaCyc_GHOW_326_MONOMER or MetaCyc_GHOW_792_MONOMER or MetaCyc_GHOW_797_MONOMER or MetaCyc_GHOW_1115_MONOMER or MetaCyc_GHOW_1328_MONOMER or MetaCyc_GHOW_1379_MONOMER or MetaCyc_GHOW_2512_MONOMER or MetaCyc_GHOW_2622_MONOMER

188. MNXR64012_i, EC 1.1.1.100
   H(+) + a cis-delta19-3-oxo-C38:1-[acp] + NADPH <=> a cis-delta19-3-hydroxyC38:1-[acp] + NADP(+)  (intracellular)

189. MNXR64043_i, EC 1.1.1.100
   H(+) + a cis-delta21-3-oxo-C40:1-[acp] + NADPH <=> a cis-delta21-3-hydroxyC40:1-[acp] + NADP(+)  (intracellular)

190. MNXR23882_i, EC 1.1.1.100
   H(+) + NADPH + a 3-oxo-palmitoyl-[acp] <=> an (R)-3-hydroxypalmitoyl-[acp] + NADP(+)  (intracellular)

191. MNXR64021_i, EC 1.1.1.100
   H(+) + a cis-delta11-3-oxo-C30:1-[acp] + NADPH <=> a cis-delta11-3-hydroxyC30:1-[acp] + NADP(+)  (intracellular)

192. MNXR64035_i, EC 1.1.1.100
   H(+) + a cis-delta9-3-oxo-C28:1-[acp] + NADPH <=> a cis-delta9-3-hydroxyC28:1-[acp] + NADP(+)  (intracellular)

193. MNXR64079_i, EC 1.1.1.100
   H(+) + a cis,cis-delta17,29-3-oxo-C48:2-[acp] + NADPH <=> a cis,cis-delta17,29-3-hydroxyC48:2-[acp] + NADP(+)  (intracellular)
   Genes: MetaCyc_GHOW_22_MONOMER or MetaCyc_GHOW_87_MONOMER or MetaCyc_GHOW_101_MONOMER or MetaCyc_GHOW_326_MONOMER or MetaCyc_GHOW_792_MONOMER or MetaCyc_GHOW_797_MONOMER or MetaCyc_GHOW_1115_MONOMER or MetaCyc_GHOW_1328_MONOMER or MetaCyc_GHOW_1379_MONOMER or MetaCyc_GHOW_2512_MONOMER or MetaCyc_GHOW_2622_MONOMER

194. MNXR21506_i, EC 1.1.1.100
   H(+) + a 3-oxo-glutaryl-[acp] methyl ester + NADPH <=> a 3R-hydroxyglutaryl-[acp] methyl ester + NADP(+)  (intracellular)

195. MNXR23888_i, EC 1.1.1.100
   H(+) + a 3-oxo-petroslinoyl-[acp] + NADPH <=> a (R)-3-hydroxypetroselinoyl-[acp] + NADP(+)  (intracellular)

196. MNXR64039_i, EC 1.1.1.100
   H(+) + a cis-delta13-3-oxo-C32:1-[acp] + NADPH <=> a cis-delta13-3-hydroxyC32:1-[acp] + NADP(+)  (intracellular)

197. MNXR64051_i, EC 1.1.1.100
   H(+) + a cis-delta15-3-oxo-C34:1-[acp] + NADPH <=> a cis-delta15-3-hydroxyC34:1-[acp] + NADP(+)  (intracellular)

198. MNXR64059_i, EC 1.1.1.100
   H(+) + a cis,cis-delta19,37-3-oxo-C56:2-[acp] + NADPH <=> a cis,cis-delta19,37-3-hydroxy-C56:2-[acp] + NADP(+)  (intracellular)
   Genes: MetaCyc_GHOW_22_MONOMER or MetaCyc_GHOW_87_MONOMER or MetaCyc_GHOW_101_MONOMER or MetaCyc_GHOW_326_MONOMER or MetaCyc_GHOW_792_MONOMER or MetaCyc_GHOW_797_MONOMER or MetaCyc_GHOW_1115_MONOMER or MetaCyc_GHOW_1328_MONOMER or MetaCyc_GHOW_1379_MONOMER or MetaCyc_GHOW_2512_MONOMER or MetaCyc_GHOW_2622_MONOMER

199. MNXR64065_i, EC 1.1.1.100
   H(+) + a cis,cis-delta15,27-3-oxo-C46:2-[acp] + NADPH <=> a cis,cis-delta15,27-3-hydroxyC46:2-[acp] + NADP(+)  (intracellular)
   Genes: MetaCyc_GHOW_22_MONOMER or MetaCyc_GHOW_87_MONOMER or MetaCyc_GHOW_101_MONOMER or MetaCyc_GHOW_326_MONOMER or MetaCyc_GHOW_792_MONOMER or MetaCyc_GHOW_797_MONOMER or MetaCyc_GHOW_1115_MONOMER or MetaCyc_GHOW_1328_MONOMER or MetaCyc_GHOW_1379_MONOMER or MetaCyc_GHOW_2512_MONOMER or MetaCyc_GHOW_2622_MONOMER

200. MNXR64073_i, EC 1.1.1.100
   H(+) + a cis,cis-delta9,27-3-oxo-C46:2-[acp] + NADPH <=> a cis,cis-delta9,27-3-hydroxyC46:2-[acp] + NADP(+)  (intracellular)
   Genes: MetaCyc_GHOW_22_MONOMER or MetaCyc_GHOW_87_MONOMER or MetaCyc_GHOW_101_MONOMER or MetaCyc_GHOW_326_MONOMER or MetaCyc_GHOW_792_MONOMER or MetaCyc_GHOW_797_MONOMER or MetaCyc_GHOW_1115_MONOMER or MetaCyc_GHOW_1328_MONOMER or MetaCyc_GHOW_1379_MONOMER or MetaCyc_GHOW_2512_MONOMER or MetaCyc_GHOW_2622_MONOMER

201. MNXR64052_i, EC 1.1.1.100
   H(+) + a cis-delta7-3-oxo-C26:1-[acp] + NADPH <=> a cis-delta7-3-hydroxyC26:1-[acp] + NADP(+)  (intracellular)

202. MNXR23878_i, EC 1.1.1.100
   H(+) + NADPH + a 3-oxo-myristoyl-[acp] <=> NADP(+) + an (3R)-3-hydroxymyristoyl-[acp]  (intracellular)

203. MNXR24130_i, EC 1.1.1.100
   H(+) + a 3-oxo-cis-Δ5-dodecenoyl-[acp] + NADPH <=> a 3R-hydroxy cis Δ5-dodecenoyl-[acp] + NADP(+)  (intracellular)
   Genes: MetaCyc_GHOW_22_MONOMER or MetaCyc_GHOW_87_MONOMER or MetaCyc_GHOW_101_MONOMER or MetaCyc_GHOW_326_MONOMER or MetaCyc_GHOW_792_MONOMER or MetaCyc_GHOW_797_MONOMER or MetaCyc_GHOW_1115_MONOMER or MetaCyc_GHOW_1328_MONOMER or MetaCyc_GHOW_1379_MONOMER or MetaCyc_GHOW_2512_MONOMER or MetaCyc_GHOW_2622_MONOMER

204. MNXR64011_i, EC 1.1.1.100
   H(+) + a cis,cis-delta13,31-3-oxo-C50:2-[acp] + NADPH <=> a cis,cis-delta13,31-3-hydroxy C50:2-[acp] + NADP(+)  (intracellular)
   Genes: MetaCyc_GHOW_22_MONOMER or MetaCyc_GHOW_87_MONOMER or MetaCyc_GHOW_101_MONOMER or MetaCyc_GHOW_326_MONOMER or MetaCyc_GHOW_792_MONOMER or MetaCyc_GHOW_797_MONOMER or MetaCyc_GHOW_1115_MONOMER or MetaCyc_GHOW_1328_MONOMER or MetaCyc_GHOW_1379_MONOMER or MetaCyc_GHOW_2512_MONOMER or MetaCyc_GHOW_2622_MONOMER

205. MNXR23868_i, EC 1.1.1.100
   H(+) + NADPH + a 3-oxo-octanoyl-[acp] <=> a (R)-3-hydroxyoctanoyl-[acp] + NADP(+)  (intracellular)

206. MNXR64037_i, EC 1.1.1.100
   H(+) + a cis,cis-delta9,21-3-oxo-C40:2-[acp] + NADPH <=> a cis,cis-delta9,21-3-hydroxyC40:2-[acp] + NADP(+)  (intracellular)
   Genes: MetaCyc_GHOW_22_MONOMER or MetaCyc_GHOW_87_MONOMER or MetaCyc_GHOW_101_MONOMER or MetaCyc_GHOW_326_MONOMER or MetaCyc_GHOW_792_MONOMER or MetaCyc_GHOW_797_MONOMER or MetaCyc_GHOW_1115_MONOMER or MetaCyc_GHOW_1328_MONOMER or MetaCyc_GHOW_1379_MONOMER or MetaCyc_GHOW_2512_MONOMER or MetaCyc_GHOW_2622_MONOMER

207. MNXR23871_i, EC 1.1.1.100
   H(+) + NADPH + a 3-oxo-decanoyl-[acp] <=> NADP(+) + an (R)-3-hydroxydecanoyl-[acp]  (intracellular)

208. MNXR64025_i, EC 1.1.1.100
   H(+) + a cis,cis-delta17,35-3-oxo-C54:2-[acp] + NADPH <=> a cis,cis-delta17,35-3-hydroxyC54:2-[acp] + NADP(+)  (intracellular)
   Genes: MetaCyc_GHOW_22_MONOMER or MetaCyc_GHOW_87_MONOMER or MetaCyc_GHOW_101_MONOMER or MetaCyc_GHOW_326_MONOMER or MetaCyc_GHOW_792_MONOMER or MetaCyc_GHOW_797_MONOMER or MetaCyc_GHOW_1115_MONOMER or MetaCyc_GHOW_1328_MONOMER or MetaCyc_GHOW_1379_MONOMER or MetaCyc_GHOW_2512_MONOMER or MetaCyc_GHOW_2622_MONOMER

209. MNXR64058_i, EC 1.1.1.100
   H(+) + a cis,cis-delta5,17-3-oxo-C36:2-[acp] + NADPH <=> a cis,cis-delta5,17-3-hydroxyC36:2[acp] + NADP(+)  (intracellular)
   Genes: MetaCyc_GHOW_22_MONOMER or MetaCyc_GHOW_87_MONOMER or MetaCyc_GHOW_101_MONOMER or MetaCyc_GHOW_326_MONOMER or MetaCyc_GHOW_792_MONOMER or MetaCyc_GHOW_797_MONOMER or MetaCyc_GHOW_1115_MONOMER or MetaCyc_GHOW_1328_MONOMER or MetaCyc_GHOW_1379_MONOMER or MetaCyc_GHOW_2512_MONOMER or MetaCyc_GHOW_2622_MONOMER

210. MNXR23874_i, EC 1.1.1.100
   H(+) + NADPH + a 3-oxo-dodecanoyl-[acp] <=> a (R)-3-hydroxydodecanoyl-[acp] + NADP(+)  (intracellular)